A KEGG organism pathway
Organism: Acidovorax carolinensis P3 (Prokaryotes > Bacteria > Betaproteobacteria > Acidovorax)
The steps and any description are KEGG's general ones. This genome's genes are matched to them by orthology.

[Genes]
- CBP35_02460: flagellar hook-basal body complex protein FliE [K02408]
- CBP35_11145: flagellar hook-basal body complex protein FliE [K02408]
- CBP35_02465: flagellar M-ring protein FliF [K02409]
- CBP35_02470: flagellar motor switch protein FliG [K02410]
- CBP35_02475: flagellar assembly protein FliH [K02411]
- CBP35_02480: flagellar protein export ATPase FliI [K02412; EC 7.4.2.8]
- CBP35_02485: flagellar export protein FliJ [K02413]
- CBP35_02490: hypothetical protein [K02414]
- CBP35_02495: flagellar basal body protein FliL [K02415]
- CBP35_02500: flagellar motor switch protein FliM [K02416]
- CBP35_02505: flagellar motor switch protein FliN [K02417]
- CBP35_02510: flagellar biosynthesis protein FliO [K02418]
- CBP35_02515: flagellar biosynthetic protein FliP [K02419]
- CBP35_02520: flagellar biosynthetic protein FliQ [K02420]
- CBP35_19150: flagellar biosynthetic protein FliQ [K02420]
- CBP35_02525: flagellar biosynthetic protein FliR [K02421]
- CBP35_02395: flagellar biosynthesis protein FlhA [K02400]
- CBP35_02400: flagellar biosynthetic protein FlhB [K02401]
- CBP35_02360: flagellar basal-body rod protein FlgB [K02387]
- CBP35_02355: flagellar basal body rod protein FlgC [K02388]
- CBP35_02350: flagellar biosynthesis protein FlgD [K02389]
- CBP35_02345: flagellar biosynthesis protein FlgE [K02390]
- CBP35_02340: flagellar basal-body rod protein FlgF [K02391]
- CBP35_02335: flagellar basal-body rod protein FlgG [K02392]
- CBP35_02330: flagellar biosynthesis protein FlgH [K02393]
- CBP35_02325: flagellar biosynthesis protein FlgI [K02394]
- CBP35_02320: flagellar assembly peptidoglycan hydrolase FlgJ [K02395]
- CBP35_02315: flagellar hook-associated protein FlgK [K02396]
- CBP35_02310: flagellar hook-associated protein 3 [K02397]
- CBP35_02425: flagellin [K02406]
- CBP35_02430: flagellin [K02406]
- CBP35_02435: hypothetical protein [K02407]
- CBP35_02440: flagellar export chaperone FliS [K02422]
- CBP35_02445: flagellar protein FliT [K02423]
- CBP35_02420: flagellar motor stator protein MotA [K02556]
- CBP35_02415: flagellar motor protein MotB [K02557]
- CBP35_02370: flagellar biosynthesis anti-sigma factor FlgM [K02398]
- CBP35_12810: flagellar transcriptional regulator FlhD [K02403]
- CBP35_12815: transcriptional regulator FlhC [K02402]
- CBP35_01210: RNA polymerase factor sigma-54 [K03092]
- fliA (CBP35_02380): RNA polymerase sigma factor FliA [K02405]

This pathway is Flagellar assembly - Acidovorax carolinensis P3.
KEGG pathway acis02040
Class: Cellular Processes > Cell motility
